Phenylalanine, tyrosine and tryptophan biosynthesis in Bacteroidales bacterium 52 46 (metagenomic species pangenome msp_1052)
Subsystem of Gut microbiome atlas model msp_1052, a genome-scale metabolic model of Bacteroidales bacterium 52 46 (metagenomic species pangenome msp_1052). It holds 17 reactions.
The model file names no subsystems; reactions are grouped by the subsystem or pathway that their identifiers have in BiGG, VMH, KEGG or MetaCyc, so a group may be only a fragment of its pathway.

reaction | equation | compartment | EC | gene rule | PMID
rxn00474: L-Serine hydro-lyase (adding indoleglycerol-phosphate) | L-Serine + indol => H2O + L-Tryptophan | cytosol | 4.2.1.20 | - | -
rxn00490: L-Arogenate hydro-lyase (decarboxylating) | H+ + Pretyrosine => H2O + CO2 + L-Phenylalanine | cytosol | 4.2.1.51, 4.2.1.91 | - | -
rxn01332: Phosphoenolpyruvate:D-erythrose-4-phosphate | H2O + Phosphoenolpyruvate + D-Erythrose4-phosphate => Phosphate + H+ + DAHP | cytosol | 2.5.1.54, 4.1.2.15 | - | -
rxn02212: 2-Dehydro-3-deoxy-D-arabino-heptonate 7-phosphate phosphate-lyase | DAHP => Phosphate + H+ + 5-Dehydroquinate | cytosol | 4.2.3.4, 4.6.1.3 | - | -
rxn02213: 3-Dehydroquinate hydro-lyase | 5-Dehydroquinate => H2O + 3-Dehydroshikimate | cytosol | 4.2.1.10 | - | -
rxn01740: Shikimate:NADP+ 5-oxidoreductase | NADP + Shikimate <=> NADPH + H+ + 3-Dehydroshikimate | cytosol | 1.1.1.25, 1.1.1.282 | - | -
rxn01682: (1S,2R)-1-C-(indol-3-yl)glycerol 3-phosphate | Glyceraldehyde3-phosphate + indol => Indoleglycerol phosphate | cytosol | 4.1.2.8, 4.2.1.20 | - | -
rxn01739: ATP:shikimate 3-phosphotransferase | ATP + Shikimate => ADP + 3-phosphoshikimate | cytosol | 2.7.1.71 | - | -
rxn02476: Phosphoenolpyruvate:3-phosphoshikimate | Phosphoenolpyruvate + 3-phosphoshikimate <=> Phosphate + H+ + 5-O--1-Carboxyvinyl-3-phosphoshikimate | cytosol | 2.5.1.19 | - | -
rxn01255: 5-O-(1-Carboxyvinyl)-3-phosphoshikimate phosphate-lyase | 5-O--1-Carboxyvinyl-3-phosphoshikimate => Phosphate + H+ + Chorismate | cytosol | 4.2.3.5 | - | -
rxn00726: Chorismate pyruvate-lyase (amino-accepting) | NH3 + Chorismate => H2O + Pyruvate + H+ + Anthranilate | cytosol | 4.1.3.27 | - | -
rxn00791: N-(5-Phospho-D-ribosyl)anthranilate:pyrophosphate | Anthranilate + PRPP => PPi + N-5-phosphoribosyl-anthranilate | cytosol | 2.4.2.18 | - | -
rxn00727: Chorismate pyruvate-lyase (amino-accepting) | L-Glutamine + Chorismate => Pyruvate + L-Glutamate + H+ + Anthranilate | cytosol | 4.1.3.27 | - | -
rxn01256: Chorismate pyruvatemutase | Chorismate => Prephenate | cytosol | 5.4.99.5 | - | -
rxn01000: Prephenate hydro-lyase (decarboxylating) | H+ + Prephenate => H2O + CO2 + Phenylpyruvate | cytosol | 4.2.1.51, 4.2.1.91 | - | -
rxn01268: Prephenate:NAD+ oxidoreductase(decarboxylating) | NAD + Prephenate => NADH + CO2 + p-hydroxyphenylpyruvate | cytosol | 1.3.1.12, 1.3.1.43, 1.3.1.52 | - | -
rxn02507: 1-(2-Carboxyphenylamino)-1-deoxy-D-ribulose-5-phosphate | H+ + 1-(2-carboxyphenylamino)-1-deoxyribulose 5-phosphate => H2O + CO2 + Indoleglycerol phosphate | cytosol | 4.1.1.48 | - | -